output_orthofinder_from_LF82 (PaulineGHG/aucomana): L-arginine biosynthesis I (via L-ornithine)
Organism: an organism or community that the file does not name
4 reactions and 5 genes.

- 2 ATP + hydrogencarbonate + L-glutamine + H2O → L-glutamate + carbamoyl phosphate + 2 ADP + phosphate + 2 H+ in the cytosol. Carbamoyl-phosphate synthase, encoded by (ECIAI1_0033) or (ECIAI1_0034).
- L-ornithine + carbamoyl phosphate ⇌ H+ + L-citrulline + phosphate in the cytosol. Ornithine carbamoyltransferase chain I (EC213 3), encoded by ECIAI1_4485.
- L-aspartate + ATP + L-citrulline → H+ + L-arginino-succinate + diphosphate + AMP in the cytosol. Argininosuccinate synthase, encoded by ECIAI1_3321.
- L-arginino-succinate ⇌ fumarate + L-arginine in the cytosol. Argininosuccinate lyase, encoded by ECIAI1_4168.